One subsystem of MEint2729Balanced (celawson87/reverseEcology), a genome-scale metabolic model of an organism or community that the file does not name: 52 reactions and 10 genes.

- H+ + NADPH + 10-methyl-3-oxo-undecanoyl-ACP <-> NADP + 10-methyl-3-hydroxy-undecanoyl-ACP in the cytoplasm. 10-methyl-3-oxo-undecanoyl-ACP:NADP+ oxidoreductase (EC 1.1.1.0), encoded by kb|g.236111.CDS.1484 or kb|g.236111.CDS.1147 or kb|g.236111.CDS.704 or kb|g.236111.CDS.1269 or kb|g.236111.CDS.864 or kb|g.236111.CDS.1224 or kb|g.236111.CDS.633 or kb|g.236111.CDS.1134 or kb|g.236111.CDS.1250.
- H+ + NADH + 10-methyl-trans-undec-2-enoyl-ACP -> NAD + 10-methyl-undecanoyl-ACP in the cytoplasm. 10-methyl-trans-undec-2-enoyl-ACP:NAD+ oxidoreductase (A-specific) (EC 1.3.1.0), encoded by kb|g.236111.CDS.1162.
- NAD + hexadecanoyl-acp -> H+ + NADH + (2E)-Hexadecenoyl-[acp] in the cytoplasm. Hexadecanoyl-[acyl-carrier protein]:malonyl-CoA (EC 1.3.1.9, 2.3.1.86), encoded by kb|g.236111.CDS.1162.
- H+ + NADPH + 10-methyl-3-oxo-dodecanoyl-ACP <-> NADP + 10-methyl-3-hydroxy-dodecanoyl-ACP in the cytoplasm. 10-methyl-3-oxo-dodecanoyl-ACP:NADP+ oxidoreductase (EC 1.1.1.0), encoded by kb|g.236111.CDS.1484 or kb|g.236111.CDS.1147 or kb|g.236111.CDS.704 or kb|g.236111.CDS.1269 or kb|g.236111.CDS.864 or kb|g.236111.CDS.1224 or kb|g.236111.CDS.633 or kb|g.236111.CDS.1134 or kb|g.236111.CDS.1250.
- NADP + (R)-3-Hydroxyoctanoyl-[acyl-carrier protein] <-> H+ + NADPH + 3-oxooctanoyl-acp in the cytoplasm. (3R)-3-Hydroxyoctanoyl-[acyl-carrier-protein]:NADP+ oxidoreductase (EC 1.1.1.100, 2.3.1.85, 2.3.1.86), encoded by kb|g.236111.CDS.1484 or kb|g.236111.CDS.1147 or kb|g.236111.CDS.704 or kb|g.236111.CDS.1269 or kb|g.236111.CDS.864 or kb|g.236111.CDS.1224 or kb|g.236111.CDS.633 or kb|g.236111.CDS.1134 or kb|g.236111.CDS.1250.
- H+ + NADPH + 12-methyl-3-oxo-tetra-decanoyl-ACP <-> NADP + 12-methyl-3-hydroxy-tetra-decanoyl-ACP in the cytoplasm. 12-methyl-3-oxo-tetra-decanoyl-ACP:NADP+ oxidoreductase (EC 1.1.1.0), encoded by kb|g.236111.CDS.1484 or kb|g.236111.CDS.1147 or kb|g.236111.CDS.704 or kb|g.236111.CDS.1269 or kb|g.236111.CDS.864 or kb|g.236111.CDS.1224 or kb|g.236111.CDS.633 or kb|g.236111.CDS.1134 or kb|g.236111.CDS.1250.
- NADP + HMA <-> H+ + NADPH + 3-oxotetradecanoyl-acp in the cytoplasm. (3R)-3-Hydroxytetradecanoyl-[acyl-carrier-protein]:NADP+ (EC 1.1.1.100, 2.3.1.85, 2.3.1.86), encoded by kb|g.236111.CDS.1484 or kb|g.236111.CDS.1147 or kb|g.236111.CDS.704 or kb|g.236111.CDS.1269 or kb|g.236111.CDS.864 or kb|g.236111.CDS.1224 or kb|g.236111.CDS.633 or kb|g.236111.CDS.1134 or kb|g.236111.CDS.1250.
- H+ + NADH + 12-methyl-trans-tetra-dec-2-enoyl-ACP -> NAD + 12-methyl-tetra-decanoyl-ACP in the cytoplasm. 12-methyl-trans-tetra-dec-2-enoyl-ACP:NAD+ oxidoreductase (A-specific) (EC 1.3.1.0), encoded by kb|g.236111.CDS.1162.
- NAD + Dodecanoyl-ACP -> H+ + NADH + (2E)-Dodecenoyl-[acp] in the cytoplasm. Dodecanoyl-[acyl-carrier protein]:malonyl-CoA (EC 1.3.1.9, 2.3.1.86), encoded by kb|g.236111.CDS.1162.
- H+ + NADH + trans-Octodec-2-enoyl-ACP -> NAD + Octodecanoyl-ACP in the cytoplasm. trans-Octodec-2-enoyl-ACP:NAD+ oxidoreductase (A-specific) (EC 1.3.1.0), encoded by kb|g.236111.CDS.1162.
- NAD + Butyryl-ACP -> H+ + NADH + But-2-enoyl-[acyl-carrier protein] in the cytoplasm. Butyryl-[acyl-carrier protein]:malonyl-CoA (EC 1.3.1.9, 2.3.1.86), encoded by kb|g.236111.CDS.1162.
- NADP + D-3-Hydroxyhexanoyl-[acp] <-> H+ + NADPH + 3-Oxohexanoyl-[acp] in the cytoplasm. (3R)-3-Hydroxyhexanoyl-[acyl-carrier-protein]:NADP+ oxidoreductase (EC 1.1.1.100, 2.3.1.85, 2.3.1.86), encoded by kb|g.236111.CDS.1484 or kb|g.236111.CDS.1147 or kb|g.236111.CDS.704 or kb|g.236111.CDS.1269 or kb|g.236111.CDS.864 or kb|g.236111.CDS.1224 or kb|g.236111.CDS.633 or kb|g.236111.CDS.1134 or kb|g.236111.CDS.1250.
- H+ + NADPH + 5-methyl-3-oxo-hexanoyl-ACP <-> NADP + 5-methyl-3-hydroxy-hexanoyl-ACP in the cytoplasm. 5-methyl-3-oxo-hexanoyl-ACP:NADP+ oxidoreductase (EC 1.1.1.0), encoded by kb|g.236111.CDS.1484 or kb|g.236111.CDS.1147 or kb|g.236111.CDS.704 or kb|g.236111.CDS.1269 or kb|g.236111.CDS.864 or kb|g.236111.CDS.1224 or kb|g.236111.CDS.633 or kb|g.236111.CDS.1134 or kb|g.236111.CDS.1250.
- H+ + NADH + 13-methyl-trans-tetra-dec-2-enoyl-ACP -> NAD + 13-methyl-tetra-decanoyl-ACP in the cytoplasm. 13-methyl-trans-tetra-dec-2-enoyl-ACP:NAD+ oxidoreductase (A-specific) (EC 1.3.1.0), encoded by kb|g.236111.CDS.1162.
- H+ + NADH + 6-methyl-trans-oct-2-enoyl-ACP -> NAD + 6-methyl-octanoyl-ACP in the cytoplasm. 6-methyl-trans-oct-2-enoyl-ACP:NAD+ oxidoreductase (A-specific) (EC 1.3.1.0), encoded by kb|g.236111.CDS.1162.
- H+ + NADH + 10-methyl-trans-dodec-2-enoyl-ACP -> NAD + 10-methyl-dodecanoyl-ACP in the cytoplasm. 10-methyl-trans-dodec-2-enoyl-ACP:NAD+ oxidoreductase (A-specific) (EC 1.3.1.0), encoded by kb|g.236111.CDS.1162.
- H+ + NADPH + 11-methyl-3-oxo-dodecanoyl-ACP <-> NADP + 11-methyl-3-hydroxy-dodecanoyl-ACP in the cytoplasm. 11-methyl-3-oxo-dodecanoyl-ACP:NADP+ oxidoreductase (EC 1.1.1.0), encoded by kb|g.236111.CDS.1484 or kb|g.236111.CDS.1147 or kb|g.236111.CDS.704 or kb|g.236111.CDS.1269 or kb|g.236111.CDS.864 or kb|g.236111.CDS.1224 or kb|g.236111.CDS.633 or kb|g.236111.CDS.1134 or kb|g.236111.CDS.1250.
- NADP + D-3-Hydroxydodecanoyl-[acp] <-> H+ + NADPH + 3-oxododecanoyl-acp in the cytoplasm. (3R)-3-Hydroxydodecanoyl-[acyl-carrier-protein]:NADP+ oxidoreductase (EC 1.1.1.100, 2.3.1.85, 2.3.1.86), encoded by kb|g.236111.CDS.1484 or kb|g.236111.CDS.1147 or kb|g.236111.CDS.704 or kb|g.236111.CDS.1269 or kb|g.236111.CDS.864 or kb|g.236111.CDS.1224 or kb|g.236111.CDS.633 or kb|g.236111.CDS.1134 or kb|g.236111.CDS.1250.
- H+ + NADPH + 3-Oxooctodecanoyl-ACP <-> NADP + 3-Hydroxyoctodecanoyl-ACP in the cytoplasm. 3-Hydroxyoctodecanoyl-ACP:NADP+ oxidoreductase (EC 1.1.1.0), encoded by kb|g.236111.CDS.1484 or kb|g.236111.CDS.1147 or kb|g.236111.CDS.704 or kb|g.236111.CDS.1269 or kb|g.236111.CDS.864 or kb|g.236111.CDS.1224 or kb|g.236111.CDS.633 or kb|g.236111.CDS.1134 or kb|g.236111.CDS.1250.
- H+ + NADPH + 8-methyl-3-oxo-decanoyl-ACP <-> NADP + 8-methyl-3-hydroxy-decanoyl-ACP in the cytoplasm. 8-methyl-3-oxo-decanoyl-ACP:NADP+ oxidoreductase (EC 1.1.1.0), encoded by kb|g.236111.CDS.1484 or kb|g.236111.CDS.1147 or kb|g.236111.CDS.704 or kb|g.236111.CDS.1269 or kb|g.236111.CDS.864 or kb|g.236111.CDS.1224 or kb|g.236111.CDS.633 or kb|g.236111.CDS.1134 or kb|g.236111.CDS.1250.
- H+ + NADPH + 8-methyl-3-oxo-nonanoyl-ACP <-> NADP + 8-methyl-3-hydroxy-nonanoyl-ACP in the cytoplasm. 8-methyl-3-oxo-nonanoyl-ACP:NADP+ oxidoreductase (EC 1.1.1.0), encoded by kb|g.236111.CDS.1484 or kb|g.236111.CDS.1147 or kb|g.236111.CDS.704 or kb|g.236111.CDS.1269 or kb|g.236111.CDS.864 or kb|g.236111.CDS.1224 or kb|g.236111.CDS.633 or kb|g.236111.CDS.1134 or kb|g.236111.CDS.1250.
- H+ + NADPH + 9-methyl-3-oxo-decanoyl-ACP <-> NADP + 9-methyl-3-hydroxy-decanoyl-ACP in the cytoplasm. 9-methyl-3-oxo-decanoyl-ACP:NADP+ oxidoreductase (EC 1.1.1.0), encoded by kb|g.236111.CDS.1484 or kb|g.236111.CDS.1147 or kb|g.236111.CDS.704 or kb|g.236111.CDS.1269 or kb|g.236111.CDS.864 or kb|g.236111.CDS.1224 or kb|g.236111.CDS.633 or kb|g.236111.CDS.1134 or kb|g.236111.CDS.1250.
- H+ + NADH + 7-methyl-trans-oct-2-enoyl-ACP -> NAD + 7-methyl-octanoyl-ACP in the cytoplasm. 7-methyl-trans-oct-2-enoyl-ACP:NAD+ oxidoreductase (A-specific) (EC 1.3.1.0), encoded by kb|g.236111.CDS.1162.
- H+ + NADH + 15-methyl-trans-hexa-dec-2-enoyl-ACP -> NAD + 15-methyl-hexa-decanoyl-ACP in the cytoplasm. 15-methyl-trans-hexa-dec-2-enoyl-ACP:NAD+ oxidoreductase (A-specific) (EC 1.3.1.0), encoded by kb|g.236111.CDS.1162.
- H+ + NADH + 4-methyl-trans-hex-2-enoyl-ACP -> NAD + 4-methyl-hexanoyl-ACP in the cytoplasm. 4-methyl-trans-hex-2-enoyl-ACP:NAD+ oxidoreductase (A-specific) (EC 1.3.1.0), encoded by kb|g.236111.CDS.1162.
- NADP + R-3-hydroxypalmitoyl-acyl-carrierprotein- <-> H+ + NADPH + 3-oxohexadecanoyl-acp in the cytoplasm. (3R)-3-Hydroxypalmitoyl-[acyl-carrier-protein]:NADP+ oxidoreductase (EC 1.1.1.100, 2.3.1.85, 2.3.1.86), encoded by kb|g.236111.CDS.1484 or kb|g.236111.CDS.1147 or kb|g.236111.CDS.704 or kb|g.236111.CDS.1269 or kb|g.236111.CDS.864 or kb|g.236111.CDS.1224 or kb|g.236111.CDS.633 or kb|g.236111.CDS.1134 or kb|g.236111.CDS.1250.
- NAD + Octanoyl-ACP -> H+ + NADH + (2E)-Octenoyl-[acp] in the cytoplasm. Octanoyl-[acyl-carrier protein]:malonyl-CoA (EC 1.3.1.9, 2.3.1.86), encoded by kb|g.236111.CDS.1162.
- H+ + NADH + 12-methyl-trans-tridec-2-enoyl-ACP -> NAD + 12-methyl-tridecanoyl-ACP in the cytoplasm. 12-methyl-trans-tridec-2-enoyl-ACP:NAD+ oxidoreductase (A-specific) (EC 1.3.1.0), encoded by kb|g.236111.CDS.1162.
- NAD + Myristoyl-ACP -> H+ + NADH + (2E)-Tetradecenoyl-[acp] in the cytoplasm. Tetradecanoyl-[acyl-carrier protein]:malonyl-CoA (EC 1.3.1.9, 2.3.1.86), encoded by kb|g.236111.CDS.1162.
- H+ + NADH + 9-methyl-trans-dec-2-enoyl-ACP -> NAD + 9-methyl-decanoyl-ACP in the cytoplasm. 9-methyl-trans-dec-2-enoyl-ACP:NAD+ oxidoreductase (A-specific) (EC 1.3.1.0), encoded by kb|g.236111.CDS.1162.
- H+ + NADPH + 12-methyl-3-oxo-tridecanoyl-ACP <-> NADP + 12-methyl-3-hydroxy-tridecanoyl-ACP in the cytoplasm. 12-methyl-3-oxo-tridecanoyl-ACP:NADP+ oxidoreductase (EC 1.1.1.0), encoded by kb|g.236111.CDS.1484 or kb|g.236111.CDS.1147 or kb|g.236111.CDS.704 or kb|g.236111.CDS.1269 or kb|g.236111.CDS.864 or kb|g.236111.CDS.1224 or kb|g.236111.CDS.633 or kb|g.236111.CDS.1134 or kb|g.236111.CDS.1250.
- H+ + NADPH + 6-methyl-3-oxo-octanoyl-ACP <-> NADP + 6-methyl-3-hydroxy-octanoyl-ACP in the cytoplasm. 6-methyl-3-oxo-octanoyl-ACP:NADP+ oxidoreductase (EC 1.1.1.0), encoded by kb|g.236111.CDS.1484 or kb|g.236111.CDS.1147 or kb|g.236111.CDS.704 or kb|g.236111.CDS.1269 or kb|g.236111.CDS.864 or kb|g.236111.CDS.1224 or kb|g.236111.CDS.633 or kb|g.236111.CDS.1134 or kb|g.236111.CDS.1250.
- H+ + NADPH + 14-methyl-3-oxo-pentadecanoyl-ACP <-> NADP + 14-methyl-3-hydroxy-pentadecanoyl-ACP in the cytoplasm. 14-methyl-3-oxo-pentadecanoyl-ACP:NADP+ oxidoreductase (EC 1.1.1.0), encoded by kb|g.236111.CDS.1484 or kb|g.236111.CDS.1147 or kb|g.236111.CDS.704 or kb|g.236111.CDS.1269 or kb|g.236111.CDS.864 or kb|g.236111.CDS.1224 or kb|g.236111.CDS.633 or kb|g.236111.CDS.1134 or kb|g.236111.CDS.1250.
- H+ + NADH + 4-methyl-trans-pent-2-enoyl-ACP -> NAD + 4-methyl-pentanoyl-ACP in the cytoplasm. 4-methyl-trans-pent-2-enoyl-ACP:NAD+ oxidoreductase (A-specific) (EC 1.3.1.0), encoded by kb|g.236111.CDS.1162.
- H+ + NADH + 6-methyl-trans-hept-2-enoyl-ACP -> NAD + 6-methyl-heptanoyl-ACP in the cytoplasm. 6-methyl-trans-hept-2-enoyl-ACP:NAD+ oxidoreductase (A-specific) (EC 1.3.1.0), encoded by kb|g.236111.CDS.1162.
- H+ + NADH + 8-methyl-trans-dec-2-enoyl-ACP -> NAD + 8-methyl-decanoyl-ACP in the cytoplasm. 8-methyl-trans-dec-2-enoyl-ACP:NAD+ oxidoreductase (A-specific) (EC 1.3.1.0), encoded by kb|g.236111.CDS.1162.
- H+ + NADPH + 4-methyl-3-oxo-pentanoyl-ACP <-> NADP + 4-methyl-3-hydroxy-pentanoyl-ACP in the cytoplasm. 4-methyl-3-oxo-pentanoyl-ACP:NADP+ oxidoreductase (EC 1.1.1.0), encoded by kb|g.236111.CDS.1484 or kb|g.236111.CDS.1147 or kb|g.236111.CDS.704 or kb|g.236111.CDS.1269 or kb|g.236111.CDS.864 or kb|g.236111.CDS.1224 or kb|g.236111.CDS.633 or kb|g.236111.CDS.1134 or kb|g.236111.CDS.1250.
- NAD + Hexanoyl-ACP -> H+ + NADH + (2E)-Hexenoyl-[acp] in the cytoplasm. Hexanoyl-[acyl-carrier protein]:malonyl-CoA (EC 1.3.1.9, 2.3.1.86), encoded by kb|g.236111.CDS.1162.
- H+ + NADH + 5-methyl-trans-hex-2-enoyl-ACP -> NAD + 5-methyl-hexanoyl-ACP in the cytoplasm. 5-methyl-trans-hex-2-enoyl-ACP:NAD+ oxidoreductase (A-specific) (EC 1.3.1.0), encoded by kb|g.236111.CDS.1162.
- NADP + (R)-3-Hydroxybutanoyl-[acyl-carrier protein] <-> H+ + NADPH + Acetoacetyl-ACP in the cytoplasm. (3R)-3-Hydroxybutanoyl-[acyl-carrier protein]:NADP+ oxidoreductase (EC 1.1.1.100, 2.3.1.85, 2.3.1.86), encoded by kb|g.236111.CDS.1484 or kb|g.236111.CDS.1147 or kb|g.236111.CDS.704 or kb|g.236111.CDS.1269 or kb|g.236111.CDS.864 or kb|g.236111.CDS.1224 or kb|g.236111.CDS.633 or kb|g.236111.CDS.1134 or kb|g.236111.CDS.1250.
- H+ + NADPH + 13-methyl-3-oxo-tetra-decanoyl-ACP <-> NADP + 13-methyl-3-hydroxy-tetra-decanoyl-ACP in the cytoplasm. 13-methyl-3-oxo-tetra-decanoyl-ACP:NADP+ oxidoreductase (EC 1.1.1.0), encoded by kb|g.236111.CDS.1484 or kb|g.236111.CDS.1147 or kb|g.236111.CDS.704 or kb|g.236111.CDS.1269 or kb|g.236111.CDS.864 or kb|g.236111.CDS.1224 or kb|g.236111.CDS.633 or kb|g.236111.CDS.1134 or kb|g.236111.CDS.1250.
- NADP + (R)-3-Hydroxydecanoyl-[acyl-carrier protein] <-> H+ + NADPH + 3-oxodecanoyl-acp in the cytoplasm. (3R)-3-Hydroxydecanoyl-[acyl-carrier-protein]:NADP+ oxidoreductase (EC 1.1.1.100, 2.3.1.85, 2.3.1.86), encoded by kb|g.236111.CDS.1484 or kb|g.236111.CDS.1147 or kb|g.236111.CDS.704 or kb|g.236111.CDS.1269 or kb|g.236111.CDS.864 or kb|g.236111.CDS.1224 or kb|g.236111.CDS.633 or kb|g.236111.CDS.1134 or kb|g.236111.CDS.1250.
- H+ + NADH + 11-methyl-trans-dodec-2-enoyl-ACP -> NAD + 11-methyl-dodecanoyl-ACP in the cytoplasm. 11-methyl-trans-dodec-2-enoyl-ACP:NAD+ oxidoreductase (A-specific) (EC 1.3.1.0), encoded by kb|g.236111.CDS.1162.
- H+ + NADH + 8-methyl-trans-non-2-enoyl-ACP -> NAD + 8-methyl-nonanoyl-ACP in the cytoplasm. 8-methyl-trans-non-2-enoyl-ACP:NAD+ oxidoreductase (A-specific) (EC 1.3.1.0), encoded by kb|g.236111.CDS.1162.
- H+ + NADPH + 4-methyl-3-oxo-hexanoyl-ACP <-> NADP + 4-methyl-3-hydroxy-hexanoyl-ACP in the cytoplasm. 4-methyl-3-oxo-hexanoyl-ACP:NADP+ oxidoreductase (EC 1.1.1.0), encoded by kb|g.236111.CDS.1484 or kb|g.236111.CDS.1147 or kb|g.236111.CDS.704 or kb|g.236111.CDS.1269 or kb|g.236111.CDS.864 or kb|g.236111.CDS.1224 or kb|g.236111.CDS.633 or kb|g.236111.CDS.1134 or kb|g.236111.CDS.1250.
- H+ + NADH + 14-methyl-trans-hexa-dec-2-enoyl-ACP -> NAD + 14-methyl-hexa-decanoyl-ACP in the cytoplasm. 14-methyl-trans-hexa-dec-2-enoyl-ACP:NAD+ oxidoreductase (A-specific) (EC 1.3.1.0), encoded by kb|g.236111.CDS.1162.
- H+ + NADPH + 6-methyl-3-oxo-heptanoyl-ACP <-> NADP + 6-methyl-3-hydroxy-heptanoyl-ACP in the cytoplasm. 6-methyl-3-oxo-heptanoyl-ACP:NADP+ oxidoreductase (EC 1.1.1.0), encoded by kb|g.236111.CDS.1484 or kb|g.236111.CDS.1147 or kb|g.236111.CDS.704 or kb|g.236111.CDS.1269 or kb|g.236111.CDS.864 or kb|g.236111.CDS.1224 or kb|g.236111.CDS.633 or kb|g.236111.CDS.1134 or kb|g.236111.CDS.1250.
- H+ + NADPH + 15-methyl-3-oxo-hexa-decanoyl-ACP <-> NADP + 15-methyl-3-hydroxy-hexa-decanoyl-ACP in the cytoplasm. 15-methyl-3-oxo-hexa-decanoyl-ACP:NADP+ oxidoreductase (EC 1.1.1.0), encoded by kb|g.236111.CDS.1484 or kb|g.236111.CDS.1147 or kb|g.236111.CDS.704 or kb|g.236111.CDS.1269 or kb|g.236111.CDS.864 or kb|g.236111.CDS.1224 or kb|g.236111.CDS.633 or kb|g.236111.CDS.1134 or kb|g.236111.CDS.1250.
- NAD + Decanoyl-ACP -> H+ + NADH + (2E)-Decenoyl-[acp] in the cytoplasm. Decanoyl-[acyl-carrier protein]:malonyl-CoA (EC 1.3.1.9, 2.3.1.86), encoded by kb|g.236111.CDS.1162.
- H+ + NADH + 14-methyl-trans-pentadec-2-enoyl-ACP -> NAD + 14-methyl-pentadecanoyl-ACP in the cytoplasm. 14-methyl-trans-pentadec-2-enoyl-ACP:NAD+ oxidoreductase (A-specific) (EC 1.3.1.0), encoded by kb|g.236111.CDS.1162.
- H+ + NADPH + 7-methyl-3-oxo-octanoyl-ACP <-> NADP + 7-methyl-3-hydroxy-octanoyl-ACP in the cytoplasm. 7-methyl-3-oxo-octanoyl-ACP:NADP+ oxidoreductase (EC 1.1.1.0), encoded by kb|g.236111.CDS.1484 or kb|g.236111.CDS.1147 or kb|g.236111.CDS.704 or kb|g.236111.CDS.1269 or kb|g.236111.CDS.864 or kb|g.236111.CDS.1224 or kb|g.236111.CDS.633 or kb|g.236111.CDS.1134 or kb|g.236111.CDS.1250.
- H+ + NADPH + 14-methyl-3-oxo-hexa-decanoyl-ACP <-> NADP + 14-methyl-3-hydroxy-hexa-decanoyl-ACP in the cytoplasm. 14-methyl-3-oxo-hexa-decanoyl-ACP:NADP+ oxidoreductase (EC 1.1.1.0), encoded by kb|g.236111.CDS.1484 or kb|g.236111.CDS.1147 or kb|g.236111.CDS.704 or kb|g.236111.CDS.1269 or kb|g.236111.CDS.864 or kb|g.236111.CDS.1224 or kb|g.236111.CDS.633 or kb|g.236111.CDS.1134 or kb|g.236111.CDS.1250.

Genes: kb|g.236111.CDS.1484, kb|g.236111.CDS.1147, kb|g.236111.CDS.704, kb|g.236111.CDS.1269, kb|g.236111.CDS.864, kb|g.236111.CDS.1224, kb|g.236111.CDS.633, kb|g.236111.CDS.1134, kb|g.236111.CDS.1250, kb|g.236111.CDS.1162

Subsystem: mycolic acid synthesis|Fatty Acid Biosynthesis FASII